A KEGG organism pathway
Organism: Klebsiella pneumoniae subsp. pneumoniae MGH 78578 (serotype K52) (Prokaryotes > Bacteria > Enterobacteria > Klebsiella)
Projected from a reference pathway through KEGG orthologs, so not all of it need apply to this organism.

[Genes]
* htpG (KPN_00455): heat shock protein 90 [K04079]
* KPN_pKPN3p05898: Molecular chaperone (small heat shock protein) [K13993]

This pathway is Protein processing in endoplasmic reticulum - Klebsiella pneumoniae subsp. pneumoniae MGH 78578 (serotype K52).
KEGG pathway kpn04141
Class: Genetic Information Processing > Folding, sorting and degradation
